curated_model_2017_09_20_15:41:54 (gulermalaria/iPfal17_curation): Arginine and proline metabolism
Organism: an organism or community that the file does not name
8 reactions and 7 genes.
The model file names no subsystems; reactions are grouped by the subsystem or pathway that their identifiers have in BiGG, VMH, KEGG or MetaCyc, so a group may be only a fragment of its pathway.

- 2_Oxoglutarate + Ornithine => L Glutamate 5 semialdehyde + L_Glutamate in the cytoplasm. ornithine aminotransferase (EC 2.6.1.13), encoded by PFF0435w.
- Acetyl_CoA + L_Glutamate => N Acetyl L glutamate + Coenzyme_A + H in the cytoplasm. amino-acid N-acetyltransferase (EC 2.3.1.1), encoded by PFA0465c.
- 1 Pyrroline 5 carboxylate + 2 H + Nicotinamide adenine dinucleotide phosphate reduced => NADP+ + L_Proline in the cytoplasm. pyrroline-5-carboxylate reductase (EC 1.5.1.2), encoded by MAL13P1_284.
- H2O + L_Prolinylglycine => Glycine + L_Proline in the cytoplasm. membrane alanyl aminopeptidase, encoded by MAL13P1_56.
- S Adenosyl L methionine + H => S_Adenosylmethioninamine + CO2 in the cytoplasm. Adenosylmethionine decarboxylase (EC 4.1.1.50), encoded by PF10_0322.
- S_Adenosylmethioninamine + Putrescine => 5_Methylthioadenosine + H + Spermidine in the cytoplasm. spermidine synthase (EC 2.5.1.16), encoded by PF11_0301.
- H + Ornithine => CO2 + Putrescine in the cytoplasm. Ornithine decarboxylase (EC 4.1.1.17), encoded by PF10_0322.
- 2 ATP + L_Glutamine + H2O + Bicarbonate => 2 ADP + Carbamoyl_phosphate + L_Glutamate + 2 H + Phosphate in the cytoplasm. Carbamoyl-phosphate synthase (glutamine-hydrolysing) (EC 6.3.5.5), encoded by PF13_0044.

Genes: PFF0435w, MAL13P1_284, PFA0465c, MAL13P1_56, PF10_0322, PF11_0301, PF13_0044